One subsystem of EMBL GEMs Bradyrhizobium japonicum USDA 6, a genome-scale metabolic model of Bradyrhizobium japonicum USDA 6: 82 reactions and 111 genes.
The model file names no subsystems; reactions are grouped by the subsystem or pathway that their identifiers have in BiGG, VMH, KEGG or MetaCyc, so a group may be only a fragment of its pathway.

reaction | equation | compartment | EC | gene rule | PMID
4 aminobenzoate extracellular to cytosol | 4-Aminobenzoate [extracellular space] <-> 4-Aminobenzoate [cytosol] | several | - | - | -
Acetoin transport via ABC system | ATP [cytosol] + H2O [cytosol] + R Acetoin [extracellular space] -> ADP [cytosol] + H+ [cytosol] + Phosphate [cytosol] + R Acetoin [cytosol] | several | - | - | -
Adenosine transport in via proton symport | Adenosine [extracellular space] + H+ [extracellular space] -> Adenosine [cytosol] + H+ [cytosol] | several | - | WP_014494244.1 | -
L-alanine transport via ABC system | ATP [cytosol] + H2O [cytosol] + L-Alanine [extracellular space] -> ADP [cytosol] + L-Alanine [cytosol] + H+ [cytosol] + Phosphate [cytosol] | several | - | (WP_014491258.1 and WP_014493086.1 and WP_014494185.1 and QIH94_RS15550 [WP_014494187_1] and WP_014494229.1) or (WP_014492616.1 and WP_014492617.1 and QIH94_RS11055 [WP_014493139_1] and WP_014498439.1 and WP_014498440.1) | -
L-arabinose transport via proton symport | L-Arabinose [extracellular space] + H+ [extracellular space] <-> L-Arabinose [cytosol] + H+ [cytosol] | several | - | WP_014493569.1 or WP_014494608.1 | -
L aspartate reversible transport via proton symport | L-Aspartate [extracellular space] + H+ [extracellular space] <-> L-Aspartate [cytosol] + H+ [cytosol] | several | - | WP_014490316.1 | -
Butanesulfonate transport via ABC system | ATP [cytosol] + H2O [cytosol] + Butanesulfonate [extracellular space] -> ADP [cytosol] + H+ [cytosol] + Phosphate [cytosol] + Butanesulfonate [cytosol] | several | - | WP_014491110.1 and QIH94_RS12485 [WP_014493575_1] and WP_014496618.1 | -
Calcium transport inout via proton antiporter | Calcium [cytosol] + H+ [extracellular space] <-> H+ [cytosol] + Calcium [extracellular space] | several | - | WP_014492438.1 | -
Cadminum transport out via antiport | Cadmium [cytosol] + H+ [extracellular space] + Potassium [extracellular space] -> H+ [cytosol] + Potassium [cytosol] + Cadmium [extracellular space] | several | - | WP_028170228.1 | -
Choline sulfate transport in via ABC system | ATP [cytosol] + H2O [cytosol] + Choline sulfate [extracellular space] -> ADP [cytosol] + H+ [cytosol] + Phosphate [cytosol] + Choline sulfate [cytosol] | several | - | - | -
Cobalt (Co+2) transport via diffusion (extracellular to cytoplasm) | Co2+ [cytosol] <-> Co2+ [extracellular space] | several | - | WP_014494126.1 or WP_014495956.1 | -
Chromate transport out via proton antiport | H+ [extracellular space] + Chromate [cytosol] -> H+ [cytosol] + Chromate [extracellular space] | several | - | - | -
Cytidine transport in via proton symport | Cytidine [extracellular space] + H+ [extracellular space] -> Cytidine [cytosol] + H+ [cytosol] | several | - | WP_014494244.1 | -
Diacetyl transport out via proton antiport | H+ [extracellular space] + Diacetyl [cytosol] -> H+ [cytosol] + Diacetyl [extracellular space] | several | - | - | -
Dextrin transport in via proton symport | H+ [extracellular space] + Dextrin [extracellular space] -> H+ [cytosol] + Dextrin [cytosol] | several | - | - | -
Dipeptide transport via ABC system  cgly | ATP [cytosol] + H2O [cytosol] + Cys-Gly [extracellular space] -> ADP [cytosol] + Cys-Gly [cytosol] + H+ [cytosol] + Phosphate [cytosol] | several | - | WP_014492844.1 and WP_014496507.1 and WP_014496510.1 and WP_014498241.1 | -
1-deoxy-d-xyluose transport | 1-deoxy-D-xylulose [extracellular space] <-> 1-deoxy-D-xylulose [periplasm] | several | - | - | -
Ethanesulfonate transport via ABC system | ATP [cytosol] + H2O [cytosol] + Ethanesulfonate [extracellular space] -> ADP [cytosol] + H+ [cytosol] + Phosphate [cytosol] + Ethanesulfonate [cytosol] | several | - | WP_014491110.1 and QIH94_RS12485 [WP_014493575_1] and WP_014496618.1 | -
Iron (II) transport via ABC system | ATP [cytosol] + H2O [cytosol] + Fe2+ [extracellular space] -> ADP [cytosol] + Fe2+ [cytosol] + H+ [cytosol] + Phosphate [cytosol] | several | - | WP_014490588.1 or WP_014496414.1 | -
Iron (III) transport via ABC system | ATP [cytosol] + H2O [cytosol] + Fe3+ [extracellular space] -> ADP [cytosol] + Fe3+ [cytosol] + H+ [cytosol] + Phosphate [cytosol] | several | 3.6.3.30 | WP_014496414.1 | -
Ferric iron uptake, plasma membrane | Fe3+ [extracellular space] -> Fe3+ [cytosol] | several | - | WP_014495278.1 | -
Folate transport via proton simport | H+ [extracellular space] + Folate [extracellular space] <-> H+ [cytosol] + Folate [cytosol] | several | - | - | -
D-fructose transport via PEP:Pyr PTS | Phosphoenolpyruvate [cytosol] + D-Fructose [extracellular space] -> D-Fructose 1-phosphate [cytosol] + Pyruvate [cytosol] | several | - | ptsN [WP_008141251_1] or (ptsN [WP_008141251_1] and ptsP [WP_014490429_1] and QIH94_RS40555 [WP_014498546_1]) | -
Fumarate reversible transport via symport | Fumarate [extracellular space] + H+ [extracellular space] <-> Fumarate [cytosol] + H+ [cytosol] | several | - | WP_028169552.1 | -
D-galactose transport via ABC system | ATP [cytosol] + H2O [cytosol] + D-Galactose [extracellular space] -> ADP [cytosol] + D-Galactose [cytosol] + H+ [cytosol] + Phosphate [cytosol] | several | 3.6.3.17 | WP_014495210.1 and QIH94_RS26140 [WP_014495982_1] and WP_014496443.1 | -
D-galactonate transport via proton symport, reversible | D-Galactonate [extracellular space] + H+ [extracellular space] <-> D-Galactonate [cytosol] + H+ [cytosol] | several | - | WP_014493793.1 | -
Galactarate transport in via proton symport | H+ [extracellular space] + D Galactarate [extracellular space] -> H+ [cytosol] + D Galactarate [cytosol] | several | - | WP_014493967.1 | -
D galactose transport in via proton symport | D-Galactose [extracellular space] + H+ [extracellular space] -> D-Galactose [cytosol] + H+ [cytosol] | several | - | WP_014493569.1 or WP_014497093.1 | -
D-galacturonate transport via proton symport, reversible | D-Galacturonate [extracellular space] + H+ [extracellular space] <-> D-Galacturonate [cytosol] + H+ [cytosol] | several | - | WP_014491203.1 or WP_014493793.1 | -
D-glucose transport via ABC system | ATP [cytosol] + H2O [cytosol] + D-Glucose [extracellular space] -> ADP [cytosol] + D-Glucose [cytosol] + H+ [cytosol] + Phosphate [cytosol] | several | 3.6.3.17 | (QIH94_RS08410 [WP_014492573_1] and WP_014495208.1 and WP_014497104.1) or (WP_014495210.1 and QIH94_RS26140 [WP_014495982_1] and WP_014496443.1) | -
D-glucuronate transport via proton symport, reversible | D-Glucuronate [extracellular space] + H+ [extracellular space] <-> D-Glucuronate [cytosol] + H+ [cytosol] | several | - | WP_014491203.1 or WP_014493793.1 | -
L-glutamine transport via ABC system | ATP [cytosol] + H2O [cytosol] + L-Glutamine [extracellular space] -> ADP [cytosol] + L-Glutamine [cytosol] + H+ [cytosol] + Phosphate [cytosol] | several | 3.6.3.21 | (WP_014491372.1 and WP_014495128.1 and WP_014497666.1) or (WP_014495826.1 and WP_014495919.1 and WP_014497665.1 and WP_014498011.1) | -
L-glutamate transport via ABC system | ATP [cytosol] + H2O [cytosol] + L-Glutamate [extracellular space] -> ADP [cytosol] + L-Glutamate [cytosol] + H+ [cytosol] + Phosphate [cytosol] | several | 3.6.3.21 | WP_014491372.1 and WP_014492726.1 | -
L glutamate transport via proton symport  reversible | L-Glutamate [extracellular space] + H+ [extracellular space] <-> L-Glutamate [cytosol] + H+ [cytosol] | several | - | WP_014490316.1 | -
Na+/glutamate symport | L-Glutamate [extracellular space] + Sodium [extracellular space] -> L-Glutamate [cytosol] + Sodium [cytosol] | several | - | WP_014490316.1 | -
Glycine transport via ABC system | ATP [cytosol] + H2O [cytosol] + Glycine [periplasm] -> ADP [cytosol] + Glycine [cytosol] + H+ [cytosol] + Phosphate [cytosol] | several | - | QIH94_RS22865 [WP_014495414_1] and WP_014495416.1 and QIH94_RS22880 [WP_014495417_1] and WP_014496909.1 | -
Glycine betaine transport via proton symport, reversible | Glycine betaine [extracellular space] + H+ [extracellular space] <-> Glycine betaine [cytosol] + H+ [cytosol] | several | - | - | -
Sn-Glycerol 3-phosphate transport via ABC system | ATP [cytosol] + H2O [cytosol] + Glycerol 3-phosphate [extracellular space] -> ADP [cytosol] + Glycerol 3-phosphate [cytosol] + H+ [cytosol] + Phosphate [cytosol] | several | 3.6.3.20 | (QIH94_RS11695 [WP_014493426_1] and WP_014495740.1 and WP_014498556.1) or (WP_014490910.1 and WP_014491233.1 and QIH94_RS26155 [WP_014495985_1] and WP_028169716.1) | -
Hexanesulfonate transport via ABC system | ATP [cytosol] + H2O [cytosol] + Hexanesulfonate [extracellular space] -> ADP [cytosol] + H+ [cytosol] + Phosphate [cytosol] + Hexanesulfonate [cytosol] | several | - | WP_014491110.1 and QIH94_RS12485 [WP_014493575_1] and WP_014496618.1 | -
Ydroxyphenylacetate transport in via proton symporter | H+ [extracellular space] + 4-Hydroxyphenylacetate [extracellular space] <-> H+ [cytosol] + 4-Hydroxyphenylacetate [cytosol] | several | - | WP_014492992.1 | -
L-isoleucine transport via ABC system | ATP [cytosol] + H2O [cytosol] + L-Isoleucine [extracellular space] -> ADP [cytosol] + H+ [cytosol] + L-Isoleucine [cytosol] + Phosphate [cytosol] | several | - | (WP_014491258.1 and WP_014493086.1 and WP_014494185.1 and QIH94_RS15550 [WP_014494187_1] and WP_014494229.1) or (WP_014492616.1 and WP_014492617.1 and QIH94_RS11055 [WP_014493139_1] and WP_014498439.1 and WP_014498440.1) | -
Inositol transport in via proton symport | H+ [extracellular space] + Myo-Inositol [extracellular space] <-> H+ [cytosol] + Myo-Inositol [cytosol] | several | - | WP_014494608.1 | -
Isethionate transport via ABC system | ATP [cytosol] + H2O [cytosol] + Isethionate [extracellular space] -> ADP [cytosol] + H+ [cytosol] + Phosphate [cytosol] + Isethionate [cytosol] | several | - | WP_014491110.1 and QIH94_RS12485 [WP_014493575_1] and WP_014496618.1 | -
Potassium ABC transporter | ATP [cytosol] + H2O [cytosol] + Potassium [extracellular space] -> ADP [cytosol] + H+ [cytosol] + Potassium [cytosol] + Phosphate [cytosol] | several | 3.6.3.12 | WP_014492774.1 and WP_014492775.1 and WP_014492776.1 | -
Potassium transport via uniport (facilitated diffusion) | Potassium [extracellular space] -> Potassium [cytosol] | several | - | WP_014494112.1 | -
L-leucine transport via ABC system | ATP [cytosol] + H2O [cytosol] + L-Leucine [extracellular space] -> ADP [cytosol] + H+ [cytosol] + L-Leucine [cytosol] + Phosphate [cytosol] | several | - | (WP_014491258.1 and WP_014493086.1 and WP_014494185.1 and QIH94_RS15550 [WP_014494187_1] and WP_014494229.1) or (WP_014492616.1 and WP_014492617.1 and QIH94_RS11055 [WP_014493139_1] and WP_014498439.1 and WP_014498440.1) or (WP_014493086.1 and WP_014494185.1 and QIH94_RS15550 [WP_014494187_1] and WP_014494229.1 and WP_014498437.1) | -
L lysine transport out via proton antiport reversible | L-Lysine [cytosol] + H+ [extracellular space] -> H+ [cytosol] + L-Lysine [extracellular space] | several | - | WP_014492118.1 | -
L malate reversible transport via proton symport | H+ [extracellular space] + L-Malate [extracellular space] <-> H+ [cytosol] + L-Malate [cytosol] | several | - | WP_028169552.1 | -
Maltose transport via ABC system | ATP [cytosol] + H2O [cytosol] + Maltose [extracellular space] -> ADP [cytosol] + H+ [cytosol] + Maltose [cytosol] + Phosphate [cytosol] | several | 3.6.3.19 | (QIH94_RS08410 [WP_014492573_1] and WP_014495208.1 and WP_014497104.1) or (WP_014495210.1 and QIH94_RS26140 [WP_014495982_1] and WP_014496443.1) or (WP_014495210.1 and WP_014498557.1 and WP_043900283.1) | -
MALTHPabc | ATP [cytosol] + H2O [cytosol] + Maltoheptaose [extracellular space] -> ADP [cytosol] + H+ [cytosol] + Maltoheptaose [cytosol] + Phosphate [cytosol] | several | - | QIH94_RS08410 [WP_014492573_1] and WP_014495208.1 and WP_014497104.1 | -
Maltotriose transport via ABC system | ATP [cytosol] + H2O [cytosol] + Maltotriose [extracellular space] -> ADP [cytosol] + H+ [cytosol] + Maltotriose [cytosol] + Phosphate [cytosol] | several | 3.6.3 | WP_014495210.1 and QIH94_RS26140 [WP_014495982_1] and WP_014496443.1 | -
L-methionine transport via ABC system | ATP [cytosol] + H2O [cytosol] + L-Methionine [extracellular space] -> ADP [cytosol] + H+ [cytosol] + L-Methionine [cytosol] + Phosphate [cytosol] | several | - | QIH94_RS22485 [WP_014495321_1] and WP_028170609.1 and WP_039229392.1 | -
Magnesium transport in/out via permease (no H+) | Magnesium [extracellular space] -> Magnesium [cytosol] | several | - | WP_014494126.1 or WP_014495956.1 or WP_028169898.1 | -
Manganese transport in via proton symport | H+ [extracellular space] + Mn2+ [extracellular space] -> H+ [cytosol] + Mn2+ [cytosol] | several | - | WP_014494764.1 or WP_041958803.1 or WP_080588611.1 | -
Methanesulfonate transport via ABC system | ATP [cytosol] + H2O [cytosol] + Methanesulfonate [extracellular space] -> ADP [cytosol] + H+ [cytosol] + Methanesulfonate [cytosol] + Phosphate [cytosol] | several | - | WP_014491110.1 and QIH94_RS12485 [WP_014493575_1] and WP_014496618.1 | -
Sodium proton antiporter (H:NA is 2) | Sodium [cytosol] + 2 H+ [extracellular space] -> 2 H+ [cytosol] + Sodium [extracellular space] | several | - | WP_014496184.1 | -
Nickel transport via ABC system | ATP [cytosol] + H2O [cytosol] + Nickel [extracellular space] -> ADP [cytosol] + H+ [cytosol] + Nickel [cytosol] + Phosphate [cytosol] | several | 3.6.3.24 | WP_014492620.1 | -
O-antigen unit (O5) translocase | H+ [periplasm] + Undecaprenyl diphosphate galactose-rhamnose-mannose-abequose-acetyl [cytosol] -> H+ [cytosol] + Undecaprenyl diphosphate galactose-rhamnose-mannose-abequose-acetyl [periplasm] | several | - | - | -
O-antigen unit (O5) translocase | Undecaprenyl diphosphate galactose-rhamnose-mannose-abequose-acetyl [periplasm] -> Undecaprenyl diphosphate galactose-rhamnose-mannose-abequose-acetyl [extracellular space] | several | - | - | -
Phosphate transport via ABC system | ATP [cytosol] + H2O [cytosol] + Phosphate [extracellular space] -> ADP [cytosol] + H+ [cytosol] + 2 Phosphate [cytosol] | several | 3.6.3.27 | pstS [WP_014491295_1] and pstA [WP_014491297_1] and pstB [WP_014491298_1] and pstC [WP_028148027_1] | -
Phosphate transport in/out via three Na+ symporter | 3 Sodium [extracellular space] + Phosphate [extracellular space] -> 3 Sodium [cytosol] + Phosphate [cytosol] | several | - | WP_014495419.1 | -
Putrescine transport via ABC system | ATP [cytosol] + H2O [cytosol] + Putrescine [extracellular space] -> ADP [cytosol] + H+ [cytosol] + Phosphate [cytosol] + Putrescine [cytosol] | several | 3.6.3.31 | WP_014492455.1 and WP_014492456.1 and WP_014496121.1 and WP_028170236.1 | -
Agmatine/putrescine antiporter (periplasm) | Putrescine [cytosol] + Agmatine [periplasm] <-> Agmatine [cytosol] + Putrescine [periplasm] | several | - | WP_014495307.1 | -
QUINtex | Quinate [extracellular space] <-> Quinate [periplasm] | several | - | WP_080593860.1 | -
D-ribose transport via ABC system | ATP [cytosol] + H2O [cytosol] + D-Ribose [extracellular space] -> ADP [cytosol] + H+ [cytosol] + Phosphate [cytosol] + D-Ribose [cytosol] | several | 3.6.3.17 | (QIH94_RS08410 [WP_014492573_1] and WP_014495208.1 and WP_014497104.1) or (WP_014496501.1 and WP_014496502.1 and WP_014498320.1) or (WP_014496608.1 and WP_014496609.1 and WP_014496610.1 and ytfQ [WP_014496611_1]) | -
SKMt2 | H+ [extracellular space] + Shikimate [extracellular space] <-> H+ [cytosol] + Shikimate [cytosol] | several | - | WP_014494471.1 | -
Sulfate transport in via proton symport | H+ [extracellular space] + Sulfate [extracellular space] -> H+ [cytosol] + Sulfate [cytosol] | several | - | WP_014493013.1 or WP_028169837.1 | -
Sulfur diffusion | Sulfur [extracellular space] <-> Sulfur [cytosol] | several | - | none (spontaneous) | -
Sulfoacetate transport via ABC system | ATP [cytosol] + H2O [cytosol] + Sulfoacetate [extracellular space] -> ADP [cytosol] + H+ [cytosol] + Phosphate [cytosol] + Sulfoacetate [cytosol] | several | - | WP_014491110.1 and QIH94_RS12485 [WP_014493575_1] and WP_014496618.1 | -
Sulfate transport via ABC system | ATP [cytosol] + H2O [cytosol] + Sulfate [extracellular space] -> ADP [cytosol] + H+ [cytosol] + Phosphate [cytosol] + Sulfate [cytosol] | several | 3.6.3.25 | WP_014491480.1 | -
Tartrate/succinate antiporter | Succinate [cytosol] + L-tartrate [extracellular space] <-> L-tartrate [cytosol] + Succinate [extracellular space] | several | - | WP_014495323.1 | -
Taurine transport via ABC system | ATP [cytosol] + H2O [cytosol] + Taurine [extracellular space] -> ADP [cytosol] + H+ [cytosol] + Phosphate [cytosol] + Taurine [cytosol] | several | 3.6.3.36 | (WP_014490326.1 and WP_014490328.1 and WP_014496620.1) or (WP_014491110.1 and QIH94_RS12485 [WP_014493575_1] and WP_014496618.1) | -
Thymidine transport in via proton symport | H+ [extracellular space] + Thymidine [extracellular space] -> H+ [cytosol] + Thymidine [cytosol] | several | - | WP_014494244.1 | -
Trehalose  transport via ABC system | ATP [cytosol] + H2O [cytosol] + Trehalose [extracellular space] -> ADP [cytosol] + H+ [cytosol] + Phosphate [cytosol] + Trehalose [cytosol] | several | - | QIH94_RS08410 [WP_014492573_1] and WP_014495208.1 and WP_014497104.1 | -
Thiosulfate transport via ABC system | ATP [cytosol] + H2O [cytosol] + Thiosulfate [extracellular space] -> ADP [cytosol] + H+ [cytosol] + Phosphate [cytosol] + Thiosulfate [cytosol] | several | 3.6.3.25 | WP_014491480.1 | -
Uracil transport in via proton symport | H+ [extracellular space] + Uracil [extracellular space] -> H+ [cytosol] + Uracil [cytosol] | several | - | WP_028170364.1 | -
L-valine transport via ABC system | ATP [cytosol] + H2O [cytosol] + L-Valine [extracellular space] -> ADP [cytosol] + H+ [cytosol] + Phosphate [cytosol] + L-Valine [cytosol] | several | - | (WP_014491258.1 and WP_014493086.1 and WP_014494185.1 and QIH94_RS15550 [WP_014494187_1] and WP_014494229.1) or (WP_014492616.1 and WP_014492617.1 and QIH94_RS11055 [WP_014493139_1] and WP_014498439.1 and WP_014498440.1) | -
D-xylose transport via ABC system | ATP [cytosol] + H2O [cytosol] + D-Xylose [extracellular space] -> ADP [cytosol] + H+ [cytosol] + Phosphate [cytosol] + D-Xylose [cytosol] | several | - | (QIH94_RS08410 [WP_014492573_1] and WP_014495208.1 and WP_014497104.1) or (mmsB [WP_014496601_1] and WP_014496602.1 and WP_014496603.1) | -
D-xylose transport in via proton symport | H+ [extracellular space] + D-Xylose [extracellular space] -> H+ [cytosol] + D-Xylose [cytosol] | several | - | WP_014493569.1 or WP_014494608.1 | -
Zinc transport out via antiport | Zinc [cytosol] + H+ [extracellular space] + Potassium [extracellular space] -> H+ [cytosol] + Potassium [cytosol] + Zinc [extracellular space] | several | - | WP_028170228.1 | -
Copper transport via ABC system | ATP [cytosol] + H2O [cytosol] + Cu2+ [extracellular space] -> ADP [cytosol] + Cu2+ [cytosol] + H+ [cytosol] + Phosphate [cytosol] | several | 3.6.3.4 | - | -
Copper export via ATPase | ATP [cytosol] + Cu2+ [cytosol] + H2O [cytosol] -> ADP [cytosol] + H+ [cytosol] + Phosphate [cytosol] + Cu2+ [extracellular space] | several | 3.6.3.4 | WP_014490858.1 or WP_014494907.1 | -

Subsystem: Transport